Alanine, aspartate and glutamate metabolism in Phenylobacterium zucineum HLK1
Subsystem of KBase model GCF_000017265.1, a genome-scale metabolic model of Phenylobacterium zucineum HLK1. It holds 16 reactions and 23 genes.
The model file names no subsystems; reactions are grouped by the subsystem or pathway that their identifiers have in BiGG, VMH, KEGG or MetaCyc, so a group may be only a fragment of its pathway.

reaction | equation | compartment | EC | gene rule | PMID
rxn00262_c0: L-Aspartic acid:oxygen oxidoreductase (deaminating) | H2O + O2 + L-Aspartate → NH3 + H2O2 + Oxaloacetate | cytosol | 1.4.3.16, 1.4.3.2 | PHZ_RS14430 | -
rxn00260_c0: L-Aspartate:2-oxoglutarate aminotransferase | 2-Oxoglutarate + L-Aspartate ⇌ L-Glutamate + Oxaloacetate | cytosol | 2.6.1.1 | PHZ_RS00665 and PHZ_RS09080 and PHZ_RS17380 and PHZ_RS17270 and PHZ_RS12680 | -
rxn00555_c0: L-glutamine:D-fructose-6-phosphate isomerase (deaminating) | L-Glutamine + D-fructose-6-phosphate ⇌ L-Glutamate + D-Glucosamine phosphate | cytosol | 2.6.1.16 | PHZ_RS16440 | -
rxn00503_c0: (S)-1-pyrroline-5-carboxylate:NAD+ oxidoreductase | 2 H2O + NAD + 1-Pyrroline-5-carboxylate ⇌ NADH + L-Glutamate + H+ | cytosol | 1.5.1.12 | PHZ_RS01865 | -
rxn00182_c0: L-Glutamate:NAD+ oxidoreductase (deaminating) | H2O + NAD + L-Glutamate ⇌ NADH + NH3 + 2-Oxoglutarate + H+ | cytosol | 1.4.1.2, 1.4.1.3, 1.4.1.4 | PHZ_RS19325 or PHZ_RS13520 | -
rxn01204_c0: 4-Aminobutanoate:2-oxoglutarate aminotransferase | 2-Oxoglutarate + GABA ⇌ L-Glutamate + 4-Oxobutanoate | cytosol | 2.6.1.19 | PHZ_RS10980 | -
rxn00187_c0: L-Glutamate:ammonia ligase (ADP-forming) | ATP + NH3 + L-Glutamate → ADP + Phosphate + L-Glutamine + H+ | cytosol | 6.3.1.2 | PHZ_RS08660 | -
rxn00416_c0: L-aspartate:L-glutamine amido-ligase (AMP-forming) | H2O + ATP + L-Aspartate + L-Glutamine → PPi + AMP + L-Glutamate + 2 H+ + L-Asparagine | cytosol | 6.3.5.4 | PHZ_RS03300 | -
rxn00184_c0: L-Glutamate:NADP+ oxidoreductase (deaminating) | H2O + NADP + L-Glutamate ⇌ NADPH + NH3 + 2-Oxoglutarate + H+ | cytosol | 1.4.1.3, 1.4.1.4 | PHZ_RS13520 and PHZ_RS16010 | -
rxn00085_c0: L-Glutamate:NADP+ oxidoreductase (transaminating) | NADP + 2 L-Glutamate ⇌ NADPH + 2-Oxoglutarate + L-Glutamine + H+ | cytosol | 1.4.1.13 | PHZ_RS09370 and PHZ_RS00885 and PHZ_RS00890 | -
rxn00189_c0: L-Glutamine amidohydrolase | H2O + L-Glutamine → NH3 + L-Glutamate | cytosol | 3.5.1.2, 3.5.1.38, 6.3.5.4 | PHZ_RS10620 | -
rxn00509_c0: Succinate-semialdehyde:NADP+ oxidoreductase | H2O + NADP + 4-Oxobutanoate → NADPH + Succinate + 2 H+ | cytosol | 1.2.1.16, 1.2.1.79 | PHZ_RS09010 and PHZ_RS10975 | -
rxn00508_c0: Succinate-semialdehyde:NAD+ oxidoreductase | H2O + NAD + 4-Oxobutanoate → NADH + Succinate + 2 H+ | cytosol | 1.2.1.16, 1.2.1.24 | PHZ_RS09010 | -
rxn00278_c0: L-Alanine:NAD+ oxidoreductase (deaminating) | H2O + NAD + L-Alanine ⇌ NADH + NH3 + Pyruvate + H+ | cytosol | 1.4.1.1 | PHZ_RS01500 | -
rxn01434_c0: L-Citrulline:L-aspartate ligase (AMP-forming) | ATP + L-Aspartate + Citrulline ⇌ PPi + AMP + 2 H+ + L-Argininosuccinate | cytosol | 6.3.4.5 | PHZ_RS00255 | -
rxn00802_c0: 2-(Nomega-L-arginino)succinate arginine-lyase (fumarate-forming) | L-Argininosuccinate ⇌ L-Arginine + Fumarate | cytosol | 4.3.2.1 | PHZ_RS03430 | -